Citrate cycle (TCA cycle) in Salmonella enterica subsp. enterica serovar Typhimurium str. LT2
Subsystem of Salmonella_typhimurium_LT2_SEED_model (yw595/SEED), a genome-scale metabolic model of Salmonella enterica subsp. enterica serovar Typhimurium str. LT2. It holds 11 reactions and 13 genes.
The model file names no subsystems; reactions are grouped by the subsystem or pathway that their identifiers have in BiGG, VMH, KEGG or MetaCyc, so a group may be only a fragment of its pathway.

1. Isocitrate:NADP+ oxidoreductase (decarboxylating) (rxn01387), EC 1.1.1.42
   NADP + Isocitrate <-> NADPH + H+ + Oxalosuccinate  (cytosol)
   Genes: peg.1199

2. Oxalosuccinate:NADP+ oxidoreductase (decarboxylating) (rxn00199), EC 1.1.1.42
   H+ + Oxalosuccinate -> CO2 + 2-Oxoglutarate  (cytosol)
   Genes: peg.1199

3. 2-Oxoglutarate:Thiamin diphosphate 2-oxidoreductase(decarboxylating (rxn00441), EC 1.2.4.2
   2-Oxoglutarate + TPP + H+ -> CO2 + 3-Carboxy-1-hydroxypropyl-ThPP  (cytosol)
   Genes: peg.709

4. 3-Carboxy-1-hydroxypropyl-ThPP:lipoamde (rxn02376), EC 1.2.4.2
   Lipoamide + 3-Carboxy-1-hydroxypropyl-ThPP <-> TPP + S-Succinyldihydrolipoamide  (cytosol)
   Genes: peg.709

5. succinyl-CoA:enzyme N6-(dihydrolipoyl)lysine S-succinyltransferase (rxn01872), EC 2.3.1.61
   Succinyl-CoA + Dihydrolipoamide <-> CoA + S-Succinyldihydrolipoamide  (cytosol)
   Genes: peg.710

6. (S)-malate:NAD+ oxidoreductase (rxn00248), EC 1.1.1.299, 1.1.1.37
   NAD + L-Malate <-> NADH + Oxaloacetate + H+  (cytosol)
   Genes: (peg.2974) or (peg.3245)

7. Citrate oxaloacetate-lyase ((pro-3S)-CH2COO- -> acetyl-CoA) (rxn00256), EC 2.3.3.3
   H2O + Acetyl-CoA + Oxaloacetate -> CoA + H+ + Citrate  (cytosol)
   Genes: peg.703

8. citrate hydro-lyase (rxn00974), EC 4.2.1.3
   Citrate <-> H2O + cis-Aconitate  (cytosol)
   Genes: (peg.156) or (peg.1658)

9. isocitrate hydro-lyase (rxn01388), EC 4.2.1.3
   Isocitrate <-> H2O + cis-Aconitate  (cytosol)
   Genes: (peg.156) or (peg.1658)

10. (S)-Malate hydro-lyase (rxn00799), EC 4.2.1.2
   L-Malate <-> H2O + Fumarate  (cytosol)
   Genes: (peg.1420 and peg.1421) or (peg.4138)

11. Succinate:CoA ligase (ADP-forming) (rxn00285), EC 6.2.1.5
   ATP + CoA + Succinate <-> ADP + Phosphate + Succinyl-CoA  (cytosol)
   Genes: peg.711 and peg.712

Genes: peg.1199, peg.2974, peg.3245, peg.1420, peg.1421, peg.4138, peg.703, peg.711, peg.712, peg.156, peg.1658, peg.710, peg.709